One subsystem of AGORA2 Enterococcus faecalis ERV41, a genome-scale metabolic model of Enterococcus faecalis ERV41, version 2.01: 3 reactions and 2 genes.

1. 4-oxalocrotonate tautomerase, EC 5.3.2.6
   2-Hydroxymuconate <=> 4-Oxalocrotonate  (cytosol)
   Genes: HMPREF1334_RS07310
   MetaNetX MNXR59574

2. 4-Oxalocrotonate decarboxylase
   H2O + H+ + 4-Oxalocrotonate <=> 4-Hydroxy-2-oxopentanoate + CO2  (cytosol)
   Genes: WP_002355939.1

3. 4-hydroxy-3-polyprenylbenzoate carboxy-lyase
   2-Polyprenylphenol + CO2 <=> 4-Hydroxy-3-polyprenylbenzoate + H+  (cytosol)
   Genes: WP_002355939.1

Genes: HMPREF1334_RS07310, WP_002355939.1

Subsystem: Benzoate degradation